2702.467 (emmamglass/bacterialvaginosis_interactions): genome-scale metabolic model of Gardnerella vaginalis
File 2702.467.sbml in the GitHub repository emmamglass/bacterialvaginosis_interactions.

The model has 729 reactions, 783 metabolites and 287 genes. Metabolites by compartment: cytosol 707, extracellular 76.
The model file names no subsystems; reactions are grouped by the subsystem or pathway that their identifiers have in BiGG, VMH, KEGG or MetaCyc, so a group may be only a fragment of its pathway.

Subsystems (reactions, genes):
- Reactions with no subsystem: 104, 32
- Exchange and demand reactions: 77, 0
- Transport: 67, 0
- Purine metabolism: 51, 40
- Fatty acid biosynthesis: 34, 4
- Pyrimidine metabolism: 29, 28
- Metabolism of xenobiotics by cytochrome P450: 19, 1
- Cysteine and methionine metabolism: 15, 16
- Glycolysis / Gluconeogenesis: 14, 14
- Lipopolysaccharide biosynthesis: 13, 0
- One carbon pool by folate: 12, 7
- Pentose phosphate pathway: 11, 13
- Phenylalanine, tyrosine and tryptophan biosynthesis: 11, 8
- Arginine and proline metabolism: 11, 8
- Amino sugar and nucleotide sugar metabolism: 11, 8
- Nicotinate and nicotinamide metabolism: 10, 8
- Alanine, aspartate and glutamate metabolism: 10, 11
- Porphyrin and chlorophyll metabolism: 9, 11
- Glycine, serine and threonine metabolism: 9, 9
- Pantothenate and CoA biosynthesis: 9, 5
- Peptidoglycan biosynthesis: 8, 7
- Starch and sucrose metabolism: 8, 10
- Ubiquinone and other terpenoid-quinone biosynthesis: 8, 4
- Glycerophospholipid metabolism: 7, 6
- Propanoate metabolism: 6, 5
- Phenylalanine metabolism: 6, 7
- Tyrosine metabolism: 5, 4
- Terpenoid backbone biosynthesis: 5, 3
- Galactose metabolism: 5, 7
- Pyruvate metabolism: 4, 3
- Valine, leucine and isoleucine degradation: 4, 3
- Streptomycin biosynthesis: 4, 4
- Aminobenzoate degradation: 4, 2
- Glycerolipid metabolism: 4, 5
- Thiamine metabolism: 4, 3
- Fructose and mannose metabolism: 4, 4
- Selenocompound metabolism: 4, 7
- Valine, leucine and isoleucine biosynthesis: 4, 3
- Folate biosynthesis: 4, 1
- Riboflavin metabolism: 4, 3
- Sphingolipid metabolism: 4, 3
- Drug metabolism - other enzymes: 4, 2
- Chloroalkane and chloroalkene degradation: 3, 2
- Glyoxylate and dicarboxylate metabolism: 3, 3
- Vitamin B6 metabolism: 3, 2
- D-Glutamine and D-glutamate metabolism: 3, 5
- Lysine biosynthesis: 3, 4
- Taurine and hypotaurine metabolism: 3, 2
- Nitrogen metabolism: 2, 3
- Pentose and glucuronate interconversions: 2, 3
- superpathway of seleno-compound metabolism: 2, 2
- Citrate cycle (TCA cycle): 2, 3
- Biotin metabolism: 2, 1
- Naphthalene degradation: 2, 1
- Fatty Acid Degradation: 2, 1
- Methane metabolism: 2, 2
- Glutathione metabolism: 2, 1
- D-Alanine metabolism: 2, 3
- Carbon fixation in photosynthetic organisms: 2, 2
- Tryptophan metabolism: 2, 2
- Inositol phosphate metabolism: 2, 1
- beta-Alanine metabolism: 2, 0
- hypotaurine degradation: 2, 0
- archaetidylserine and archaetidylethanolamine biosynthesis: 2, 0
- nitrogen fixation II (flavodoxin): 2, 0
- Carotenoid biosynthesis: 2, 0
- molybdenum cofactor biosynthesis: 1, 2
- cyanate degradation: 1, 2
- S-methyl-5'-thioadenosine degradation III: 1, 1
- Butanoate metabolism: 1, 1
- ribose phosphorylation: 1, 1
- Histidine metabolism: 1, 1
- Synthesis and degradation of ketone bodies: 1, 1
- Drug metabolism - cytochrome P450: 1, 1
- Styrene degradation: 1, 1
- Butirosin and neomycin biosynthesis: 1, 1
- Ascorbate and aldarate metabolism: 1, 1
- lactose degradation II: 1, 1
- Limonene and pinene degradation: 1, 1
- Caprolactam degradation: 1, 1
- Steroid hormone biosynthesis: 1, 1
- Biosynthesis of ansamycins: 1, 1
- Stilbenoid, diarylheptanoid and gingerol biosynthesis: 1, 0
- formaldehyde assimilation I (serine pathway): 1, 0
- indole-3-acetate degradation: 1, 0
- 4-aminophenol degradation: 1, 0
- Biosynthesis of unsaturated fatty acids: 1, 0
- L-methionine biosynthesis IV (archaea): 1, 0
- TCA cycle VII (acetate-producers): 1, 0
- nitrate reduction I (denitrification): 1, 0
- hydrogen production I: 1, 0
- resveratrol degradation: 1, 0
- nitrite-dependent anaerobic methane oxidation: 1, 0
- sedoheptulose bisphosphate bypass: 1, 0
- L-proline biosynthesis II (from arginine): 1, 0
- vanillin biosynthesis I: 1, 0
- nitrogen fixation I (ferredoxin): 1, 0
- poly(ribitol phosphate) wall teichoic acid biosynthesis I (B. subtilis): 1, 0
- rosmarinic acid biosynthesis I: 1, 0
- Flavonoid biosynthesis: 1, 0
- enterobacterial common antigen biosynthesis: 1, 0
- Toluene degradation: 1, 0
- cellulose degradation I (cellulosome): 1, 0
- Benzoate degradation: 1, 0
- iron reduction and absorption: 1, 0

Biomass reaction Biomass Reaction: 0.4 Protein biosynthesis + 0.15 RNA transcription + 0.05 DNA replication + 0.05 Lipid + 0.2 Cell Wall polymer + 0.2 Cofactor Pool + 20 H2O + 20 ATP => Biomass + 20 ADP + 20 Phosphate